One subsystem of GCA_013304445.1 (dienerlab/2026_strain_course), a genome-scale metabolic model of an organism or community that the file does not name: 19 reactions and 3 genes.

- NAD + PLCT <-> H+ + NADH + Phenylpyruvate in the cytosol. Phenyllactate:NAD+ oxidoreductase (EC 1.1.1.110), encoded by JAAITA010000021_1_24.
- 2-Oxoglutarate + L-Phenylalanine <-> L-Glutamate + Phenylpyruvate in the cytosol. L-Phenylalanine:2-oxoglutarate aminotransferase (EC 2.6.1.1, 2.6.1.57, 2.6.1.27), encoded by JAAITA010000003_1_197 or JAAITA010000007_1_57.
- 2-Oxoglutarate + L-Aspartate <-> L-Glutamate + Oxaloacetate in the cytosol. L-Aspartate:2-oxoglutarate aminotransferase (EC 2.6.1.1, 2.6.1.57, 2.6.1.27), encoded by JAAITA010000003_1_197 or JAAITA010000007_1_57.
- 2-Oxoglutarate + L-Tryptophan <-> L-Glutamate + Indolepyruvate in the cytosol. L-Tryptophan:2-oxoglutarate aminotransferase (EC 2.6.1.1, 2.6.1.57, 2.6.1.27), encoded by JAAITA010000003_1_197 or JAAITA010000007_1_57.
- 2-Oxoglutarate + L-Tyrosine <-> L-Glutamate + p-hydroxyphenylpyruvate in the cytosol. L-Tyrosine:2-oxoglutarate aminotransferase (EC 2.6.1.1, 2.6.1.57, 2.6.1.27), encoded by JAAITA010000003_1_197 or JAAITA010000007_1_57.
- 2-Oxoglutarate + L-Cysteine <-> L-Glutamate + Mercaptopyruvate in the cytosol. L-Cysteine:2-oxoglutarate aminotransferase (EC 2.6.1.1, 2.6.1.57, 2.6.1.27), encoded by JAAITA010000003_1_197 or JAAITA010000007_1_57.
- 2-Oxoglutarate + L-Cysteate <-> L-Glutamate + 3-Sulfopyruvate in the cytosol. L-Cysteate:2-oxoglutarate aminotransferase (EC 2.6.1.1, 2.6.1.57, 2.6.1.27), encoded by JAAITA010000003_1_197 or JAAITA010000007_1_57.
- 2-Oxoglutarate + 3-Sulfinoalanine <-> L-Glutamate + 3-Sulfinopyruvate in the cytosol. 3-Sulfino-L-alanine:2-oxoglutarate aminotransferase (EC 2.6.1.1, 2.6.1.57, 2.6.1.27), encoded by JAAITA010000003_1_197 or JAAITA010000007_1_57.
- 2-Oxoglutarate + 5-Hydroxy-L-tryptophan <-> L-Glutamate + 5-Hydroxyindolepyruvate in the cytosol. 5-Hydroxy-L-tryptophan:2-oxoglutarate aminotransferase (EC 2.6.1.1, 2.6.1.57, 2.6.1.27), encoded by JAAITA010000003_1_197 or JAAITA010000007_1_57.
- L-Glutamate + 4-methylthio 2-oxobutyrate <-> 2-Oxoglutarate + L-Methionine in the cytosol. 2-keto-4-methylthiobutyrate transamination (EC 2.6.1.1, 2.6.1.57, 2.6.1.27), encoded by JAAITA010000003_1_197 or JAAITA010000007_1_57.
- 2-Oxoglutarate + (2S,4R)-2-amino-4-hydroxypentanedioate <-> L-Glutamate + (2R)-2-hydroxy-4-oxopentanedioate in the cytosol. L-erythro-4-Hydroxyglutamate:2-oxoglutarate aminotransferase (EC 2.6.1.1, 2.6.1.57, 2.6.1.27), encoded by JAAITA010000003_1_197 or JAAITA010000007_1_57.
- L-Tyrosine + 4-methylthio 2-oxobutyrate <-> L-Methionine + p-hydroxyphenylpyruvate in the cytosol. methionine aminotransferase (EC 2.6.1.1, 2.6.1.57, 2.6.1.5, 2.6.1.27), encoded by JAAITA010000003_1_197 or JAAITA010000007_1_57.
- NAD + HPL <-> H+ + NADH + p-hydroxyphenylpyruvate in the cytosol. 4-hydroxyphenyllactate:NAD+ oxidoreductase (EC 1.1.1.110), encoded by JAAITA010000021_1_24.
- NAD + (R)-3-(4-Hydroxyphenyl)lactate <-> H+ + NADH + p-hydroxyphenylpyruvate in the cytosol. (R)-3-(4-hydroxyphenyl)lactate:NAD+ 2-oxidoreductase (EC 1.1.1.110), encoded by JAAITA010000021_1_24.
- NADP + HPL <-> H+ + NADPH + p-hydroxyphenylpyruvate in the cytosol. 4-Hydroxyphenyllactate:NADP+ oxidoreductase (EC 1.1.1.110), encoded by JAAITA010000021_1_24.
- NADP + (R)-3-(4-Hydroxyphenyl)lactate <-> H+ + NADPH + p-hydroxyphenylpyruvate in the cytosol. (R)-3-(4-hydroxyphenyl)lactate:NADP+ 2-oxidoreductase (EC 1.1.1.110), encoded by JAAITA010000021_1_24.
- NAD + Indolelactate <-> H+ + NADH + Indolepyruvate in the cytosol. Indolelactate:NAD+ oxidoreductase (EC 1.1.1.110), encoded by JAAITA010000021_1_24.
- Oxaloacetate + Pretyrosine <-> L-Aspartate + Prephenate in the cytosol. L-arogenate:2-oxoglutarate aminotransferase (EC 2.6.1.1, 2.6.1.57, 2.6.1.27), encoded by JAAITA010000003_1_197 or JAAITA010000007_1_57.
- NADP + PLCT <-> H+ + NADPH + Phenylpyruvate in the cytosol. Phenyllactate:NADP+ oxidoreductase (EC 1.1.1.110), encoded by JAAITA010000021_1_24.

Subsystem: L-tyrosine degradation V (Stickland reaction)